One subsystem of GCA_000024945.1 (dienerlab/2026_strain_course), a genome-scale metabolic model of an organism or community that the file does not name: 8 reactions and 6 genes.

reaction | equation | compartment | EC | gene rule | PMID
ATP:L-aspartate 4-phosphotransferase | ATP + L-Aspartate ⇌ ADP + 4-Phospho-L-aspartate | cytosol | 2.7.2.4 | CP001820_1_1127 | -
L-Aspartate-4-semialdehyde:NADP+ oxidoreductase (phosphorylating) | Phosphate + NADP + L-Aspartate4-semialdehyde ⇌ H+ + NADPH + 4-Phospho-L-aspartate | cytosol | 1.2.1.11 | CP001820_1_930 | -
L-Aspartate-4-semialdehyde hydro-lyase (adding pyruvate and cyclizing) | Pyruvate + L-Aspartate4-semialdehyde → H2O + H+ + (2S,4S)-4-Hydroxy-2,3,4,5-tetrahydrodipicolinate | cytosol | 4.3.3.7 | CP001820_1_931 | -
2,3,4,5-Tetrahydrodipicolinate:NAD+ oxidoreductase | H+ + NADH + (2S,4S)-4-Hydroxy-2,3,4,5-tetrahydrodipicolinate → H2O + NAD + tetrahydrodipicolinate | cytosol | 1.17.1.8 | CP001820_1_929 | -
LL-2,6-diaminoheptanedioate:2-oxoglutarate aminotransferase | 2-Oxoglutarate + LL-2,6-Diaminopimelate ⇌ H2O + H+ + L-Glutamate + tetrahydrodipicolinate | cytosol | 2.6.1.83 | CP001820_1_332 | -
2,3,4,5-Tetrahydrodipicolinate:NADP+ oxidoreductase | H+ + NADPH + (2S,4S)-4-Hydroxy-2,3,4,5-tetrahydrodipicolinate → H2O + NADP + tetrahydrodipicolinate | cytosol | 1.17.1.8 | CP001820_1_929 | -
LL-2,6-Diaminoheptanedioate 2-epimerase | LL-2,6-Diaminopimelate ⇌ meso-2,6-Diaminopimelate | cytosol | 5.1.1.7 | CP001820_1_1576 | -
meso-2,6-diaminoheptanedioate carboxy-lyase (L-lysine-forming) | H+ + meso-2,6-Diaminopimelate → CO2 + L-Lysine | cytosol | 4.1.1.20 | - | -

Genes: CP001820_1_1127, CP001820_1_930, CP001820_1_931, CP001820_1_1576, CP001820_1_929, CP001820_1_332

Subsystem: L-lysine biosynthesis VI